One subsystem of 1196171.3 (emmamglass/PATHGENN), a genome-scale metabolic model of Listeria monocytogenes serotype 4b str. 02-1103: 7 reactions and 8 genes.
The model file names no subsystems; reactions are grouped by the subsystem or pathway that their identifiers have in BiGG, VMH, KEGG or MetaCyc, so a group may be only a fragment of its pathway.
Gene identifiers with a prefix, such as lmc:Lm4b_02761, appear to be sequence matches in KEGG and can belong to other species.

reaction | equation | compartment | EC | gene rule | PMID
Hydorogen-peroxide:hydrogen-peroxide oxidoreductase | 2 3-Hydroxyanthranilate + 4 O2 → 2 O2- + Cinnavalininate + 2 H2O2 + 2 H+ | cytosol | 1.11.1.21, 1.11.1.6 | lmc:Lm4b_02761 or rsa:RSal33209_0845 | -
Indole Acetamide Hydrolase | Indole-3-acetamide + H2O → Indoleacetate + NH3 | cytosol | 3.5.1.4 | lagg:B0E33_10030 or lmf:LMOf2365_2576 or lmf:LMOf2365_0866 or fbt:D770_25305 | -
2-Aminomuconate Aminohydrolase | o-Aminomuconate + H2O → NH3 + 4-Oxalocrotonate | cytosol | 3.5.99.5 | xba:C7S18_00565 | -
Acetyl-CoA:aralkylamine N-acetyltransferase | Serotonin + Acetyl-CoA → N-Acetylserotonin + CoA + H+ | cytosol | 2.3.1.87 | daf:Desaf_0496 | -
L-tryptophan:oxygen 2,3-oxidoreductase (decyclizing) | O2 + L-Tryptophan → N-Formylkynurenine | cytosol | 1.13.11.11, 1.13.11.52 | - | -
Formylkynurenine hydrolase | N-Formylkynurenine + H2O → Formylanthranilate + L-Alanine + H+ | cytosol | 3.7.1.3 | - | -
N-Formylanthranilate amidohydrolase | Formylanthranilate + H2O ⇌ Formate + H+ + Anthranilate | cytosol | 3.5.1.9 | - | -

Genes: lmc:Lm4b_02761, rsa:RSal33209_0845, lagg:B0E33_10030, lmf:LMOf2365_2576, lmf:LMOf2365_0866, fbt:D770_25305, xba:C7S18_00565, daf:Desaf_0496

Subsystem: Tryptophan metabolism